Model Exported from COBRA Toolbox (emilpaulitz/PCM): 5'-Deoxyadenosine salvage
Organism: an organism or community that the file does not name
3 reactions and 1 gene.

reaction | equation | compartment | EC | gene rule | PMID
5'-Deoxyadenosine phosphorylase | Orthophosphate + 2 H+, proton + 5'-Deoxyadenosine => Adenine + 5-Deoxyribose-1-phosphate | chloroplast | - | At5g53850 | -
D-5-Deoxyribose 1-phosphate isomerase | 5-Deoxyribose-1-phosphate => 5-Deoxy-D-ribulose 1-phosphate | chloroplast | - | At5g53850 | -
5-deoxy-D-ribulose 1-phosphate acetaldehyde-lyase (glycerone-phosphate-forming) | 5-Deoxy-D-ribulose 1-phosphate <=> 2 H+, proton + Dihydroxyacetone phosphate + Acetaldehyde | chloroplast | 4.1.2.62 | At5g53850 | -